Lactobacillus plantarum strain RI-265 (Tjmoutinho/Lactobacillus): Vitamin B6 metabolism
Organism: Lactiplantibacillus plantarum
7 reactions and 4 genes.
The model file names no subsystems; reactions are grouped by the subsystem or pathway that their identifiers have in BiGG, VMH, KEGG or MetaCyc, so a group may be only a fragment of its pathway.

1. D-erythrose 4-phosphate:NAD+ oxidoreductase, EC 1.2.1.72
   H2O + NAD + D-Erythrose4-phosphate -> NADH + 2 H+ + 4-Phosphoerythronate  (cytosol)
   Genes: 1590_._622_._peg_._1012

2. ATP:pyridoxal 5'-phosphotransferase, EC 2.7.1.35
   ATP + Pyridoxal <-> ADP + Pyridoxal phosphate + H+  (cytosol)
   Genes: 1590_._622_._peg_._63

3. O-Phospho-4-hydroxy-L-threonine phospho-lyase (adding water), EC 4.2.3.1
   H2O + 4-(Phosphonooxy)-threonine -> Phosphate + 4-Hydroxy-L-threonine  (cytosol)
   Genes: 1590_._622_._peg_._2578

4. ATP:pyridoxine 5'-phosphotransferase, EC 2.7.1.-, 2.7.1.35
   ATP + Pyridoxol <-> ADP + H+ + Pyridoxine phosphate  (cytosol)
   Genes: 1590_._622_._peg_._63

5. ATP:pyridoxal 5'-phosphotransferase, EC 2.7.1.35
   ATP + PM <-> ADP + H+ + Pyridoxamine phosphate  (cytosol)
   Genes: 1590_._622_._peg_._63

6. O-Phospho-4-hydroxy-L-threonine:2-oxoglutarate aminotransferase, EC 2.6.1.52
   2-Oxoglutarate + 4-(Phosphonooxy)-threonine <-> L-Glutamate + 2-Oxo-3-hydroxy-4-phosphobutanoate  (cytosol)
   Genes: 1590_._622_._peg_._37

7. Pyridoxal 5-phosphate synthase
   L-Glutamine + Glyceraldehyde3-phosphate + D-Ribulose5-phosphate -> 3 H2O + Phosphate + Pyridoxal phosphate + L-Glutamate + H+  (cytosol)

Genes: 1590_._622_._peg_._1012, 1590_._622_._peg_._63, 1590_._622_._peg_._2578, 1590_._622_._peg_._37